AGORA2 Bacillus cereus BGSC 6E1: Thiamine metabolism
Organism: Bacillus cereus BGSC 6E1
17 reactions and 26 genes.

reaction | equation | compartment | EC | gene rule | PMID
AHMMPS: 4-amino-5-hydroxymethyl-2-methylpyrimidine synthetase | 5-amino-1-(5-phospho-D-ribosyl)imidazole + H2O => 4-Amino-5-hydroxymethyl-2-methylpyrimidine + glycolaldehyde + 0.5 O2 + phosphate | cytosol | - | BCERE0004_RS25500 | -
HMPK1: hydroxymethylpyrimidine kinase (ATP) | 4-Amino-5-hydroxymethyl-2-methylpyrimidine + ATP => 4-Amino-2-methyl-5-phosphomethylpyrimidine + ADP + H+ | cytosol | 2.7.1.49 | BCERE0004_RS04555 | -
PMPK: phosphomethylpyrimidine kinase | 4-Amino-2-methyl-5-phosphomethylpyrimidine + ATP => 2-Methyl-4-amino-5-hydroxymethylpyrimidine diphosphate + ADP | cytosol | 2.7.4.7 | 526970.3.2099_18.peg | -
TMPPP: thiamine-phosphate diphosphorylase | 2-Methyl-4-amino-5-hydroxymethylpyrimidine diphosphate + 4-Methyl-5-(2-phosphoethyl)-thiazole + H+ => Diphosphate + Thiamin monophosphate | cytosol | 2.5.1.3 | BCERE0004_RS01945 | -
TMPK: thiamine-phosphate kinase | ATP + Thiamin monophosphate => ADP + Thiamine diphosphate | cytosol | 2.7.4.16 | - | -
TMPPP_1: Thiamine-phosphate diphosphorylase | 2-Methyl-4-amino-5-hydroxymethylpyrimidine diphosphate + 4-Methyl-5-[2-(phosphonooxy)ethyl]-1,3-thiazole-2-carboxylate + 2 H+ <=> CO2 + Diphosphate + Thiamin monophosphate | cytosol | - | 526970.3.1253_5.peg | -
AMPMS2: 4-amino-2-methyl-5-phosphomethylpyrimidine synthetase | 5-amino-1-(5-phospho-D-ribosyl)imidazole + H2O + NAD+ => 4-Amino-2-methyl-5-phosphomethylpyrimidine + 2 Formate + 3 H+ + NADH | cytosol | - | - | -
AMPMS3: 4-amino-2-methyl-5-phosphomethylpyrimidine synthetase | 5-amino-1-(5-phospho-D-ribosyl)imidazole + S-Adenosyl-L-methionine => 4-Amino-2-methyl-5-phosphomethylpyrimidine + carbon monoxide + 5-Deoxyadenosine + Formate + 2 H+ + L-methionine | cytosol | - | 526970.3.679_16.peg | -
GLYO: Glycine oxidase | Glycine + O2 => Hydrogen peroxide + Iminoglycine | cytosol | 1.4.3.19 | 526970.3.2103.peg | -
DXYTST: Thiazole synthase | 1-deoxy-D-xylulose 5-phosphate + Iminoglycine + Thiocarboxy-[ThiS protein] <=> 2-[(2R,5Z)-2-Carboxy-4-methylthiazol-5(2H)-ylidene]ethyl phosphate + 2 H2O + H+ + [ThiS protein] | cytosol | - | 526970.3.2101.peg | -
GLYO1: Glycine oxidase | Glycine + H2O + O2 => glyoxylate + Hydrogen peroxide + Ammonium | cytosol | 1.4.3.19, 1.4.3.3 | BCERE0004_RS04575 or WP_000335175.1 | -
THII: tRNA uracil 4-sulfurtransferase | Adenylyl-[ThiS protein] + S-sulfanylcysteine-[IscS protein] + NADPH <=> AMP + HS-[IscS protein] + NADP+ + Thiocarboxy-[ThiS protein] | cytosol | - | 526970.3.39_21.peg | -
THZPSN: thiazole phosphate synthesis | ATP + L-cysteine + 1-deoxy-D-xylulose 5-phosphate + L-tyrosine => 4-Hydroxy-benzyl alcohol + 4-Methyl-5-(2-phosphoethyl)-thiazole + L-alanine + AMP + CO2 + H2O + H+ + Diphosphate | cytosol | - | unknown gene and BCERE0004_RS04565 and unknown gene and (WP_001020761.1 or WP_000973794.1 or BCERE0004_RS21600 or WP_000439913.1 or BCERE0004_RS21415) and BCERE0004_RS04570 and BCERE0004_RS04560 | -
TMDPK: Thiamin Pyrophosphokinase (Ec 2.7.6.2) | ATP + Thiamin => AMP + H+ + Thiamine diphosphate | cytosol | 2.7.6.2 | BCERE0004_RS18670 | -
TMK: thiamine kinase | ATP + Thiamin => ADP + H+ + Thiamin monophosphate | cytosol | 2.7.1.89 | WP_001068612.1 | -
TMN: thiaminase | H2O + Thiamin => 4-Amino-5-hydroxymethyl-2-methylpyrimidine + 4-Methyl-5-(2-hydroxyethyl)-thiazole + H+ | cytosol | 3.5.99.2 | BCERE0004_RS12380 or (WP_001024206.1 or BCERE0004_RS19675) | -
HETZK: hydroxyethylthiazole kinase | 4-Methyl-5-(2-hydroxyethyl)-thiazole + ATP => 4-Methyl-5-(2-phosphoethyl)-thiazole + ADP + H+ | cytosol | 2.7.1.50 | WP_001056087.1 or BCERE0004_RS01940 | -

Genes: BCERE0004_RS25500, 526970.3.679_16.peg, 526970.3.2101.peg, 526970.3.2103.peg, BCERE0004_RS04575, WP_000335175.1, WP_001056087.1, BCERE0004_RS01940, BCERE0004_RS04555, 526970.3.2099_18.peg, 526970.3.39_21.peg, BCERE0004_RS04565, WP_001020761.1, WP_000973794.1, BCERE0004_RS21600, WP_000439913.1, BCERE0004_RS21415, BCERE0004_RS04570, BCERE0004_RS04560, BCERE0004_RS18670, WP_001068612.1, BCERE0004_RS12380, WP_001024206.1, BCERE0004_RS19675, BCERE0004_RS01945, 526970.3.1253_5.peg